One subsystem of Citrobacter_youngae_Metacyc (JunGeng/Microbiota-D3), a genome-scale metabolic model of Citrobacter youngae: 5 reactions and 4 genes.

- D-glucose-6-phosphate ⇌ beta-D-fructofuranose 6-phosphate in the system. phosphohexose isomerase;phosphoglucose isomerase;glucose-6-phosphate isomerase;Glucose-6-phosphate isomerase;glucose 6-phosphate isomerase (EC 5.3.1.9), encoded by pgi.
- beta-D-fructofuranose 6-phosphate + L-glutamine ⇌ D-Glucosamine phosphate + L-glutamate in the system. glutamine:fructose-6-phosphate amidotransferase;D-glucosamine-6-phosphate synthase;glutaminemdashfructose-6-phosphate transaminase;glucosamine:fructose-6-phosphate aminotransferase;L-glutaminemdashD-fructose-6-phosphate aminotransferase;glucosamine-fructose-6-phosphate aminotransferase (EC 2.6.1.16), encoded by WP_048213784.1.
- D-Glucosamine phosphate ⇌ alpha-D-glucosamine 1-phosphate in the system. phosphoglucosamine mutase (EC 5.4.2.10), encoded by WP_124022166.1.
- acetyl-CoA + alpha-D-glucosamine 1-phosphate → CoA + N-acetyl-alpha-D-glucosamine 1-phosphate + H+ in the system. glucosamine-1-phosphate N-acetyltransferase;glucosamine-1-phosphate acetyltransferase (EC 2.3.1.157), encoded by glmU.
- N-acetyl-alpha-D-glucosamine 1-phosphate + H+ + UTP → diphosphate + UDP-N-acetyl-alpha-D-glucosamine in the system. UDP-N-acetylglucosamine pyrophosphorylase;N-acetylglucosamine-1-phosphate uridylyltransferase;N-acetylglucosamine-1-phosphate uridyltransferase;UDP-N-acetylglucosamine diphosphorylase (EC 2.7.7.23), encoded by glmU.

Subsystem: UDP-N-acetyl-D-glucosamine biosynthesis I